One subsystem of AGORA2 Streptococcus agalactiae BSU454, a genome-scale metabolic model of Streptococcus agalactiae BSU454, version 2.01: 4 reactions and 1 gene.

1. GD1b synthase
   CMP-N-acetyl-beta-neuraminate(2-) + ganglioside GM1 <-> CMP + GD1b + H+  (cytosol)
   Genes: SAG0093_RS119605

2. GD2 synthase
   N-Acetyl-D-galactosaminyl-1,4-beta-N-acetylneuraminyl-2,3-alpha-D- galactosyl-1,4-beta-D-glucosylceramide + CMP-N-acetyl-beta-neuraminate(2-) <-> CMP + GD2 + H+  (cytosol)
   Genes: SAG0093_RS119605

3. GQ1 synthase
   CMP-N-acetyl-beta-neuraminate(2-) + GT1a <-> CMP + GQ1 + H+  (cytosol)
   Genes: SAG0093_RS119605

4. GT1b synthase
   CMP-N-acetyl-beta-neuraminate(2-) + N-acetylneuraminosyl-D-galactosyl-N-acetyl-D-galactosaminyl-(N-acetylneuraminosyl)-D-galactosyl-D-glucosylceramide dianion <-> CMP + GT1b + H+  (cytosol)
   Genes: SAG0093_RS119605

Subsystem: O-glycan degradation